Carnitine O-palmitoyltransferase 2, mitochondrial (gene CPT2, UniProt P23786, HMDBP00311, locus 1p32); also called CPT II, Carnitine palmitoyltransferase II (part 21 of 26)

Organism: Homo sapiens

Associated metabolites:
TG(20:2n6/20:5(5Z,8Z,11Z,14Z,17Z)/O-18:0); TG(20:2n6/22:5(7Z,10Z,13Z,16Z,19Z)/20:2n6); TG(20:2n6/22:5(7Z,10Z,13Z,16Z,19Z)/20:3n6); TG(20:2n6/22:5(7Z,10Z,13Z,16Z,19Z)/20:4(5Z,8Z,11Z,14Z)); TG(20:2n6/22:5(7Z,10Z,13Z,16Z,19Z)/22:2(13Z,16Z)); TG(20:2n6/22:5(7Z,10Z,13Z,16Z,19Z)/22:4(7Z,10Z,13Z,16Z)); TG(20:2n6/22:5(7Z,10Z,13Z,16Z,19Z)/22:5(4Z,7Z,10Z,13Z,16Z)); TG(20:2n6/22:5(7Z,10Z,13Z,16Z,19Z)/18:3(9Z,12Z,15Z)); TG(20:2n6/22:5(7Z,10Z,13Z,16Z,19Z)/18:4(6Z,9Z,12Z,15Z)); TG(20:2n6/22:5(7Z,10Z,13Z,16Z,19Z)/20:4(8Z,11Z,14Z,17Z)); TG(20:2n6/22:5(7Z,10Z,13Z,16Z,19Z)/20:5(5Z,8Z,11Z,14Z,17Z)); TG(20:2n6/22:5(7Z,10Z,13Z,16Z,19Z)/22:5(7Z,10Z,13Z,16Z,19Z)); TG(20:2n6/22:5(7Z,10Z,13Z,16Z,19Z)/22:6(4Z,7Z,10Z,13Z,16Z,19Z)); TG(20:2n6/22:5(7Z,10Z,13Z,16Z,19Z)/O-18:0); TG(20:2n6/22:6(4Z,7Z,10Z,13Z,16Z,19Z)/20:2n6); TG(20:2n6/22:6(4Z,7Z,10Z,13Z,16Z,19Z)/20:3n6); TG(20:2n6/22:6(4Z,7Z,10Z,13Z,16Z,19Z)/20:4(5Z,8Z,11Z,14Z)); TG(20:2n6/22:6(4Z,7Z,10Z,13Z,16Z,19Z)/22:2(13Z,16Z)); TG(20:2n6/22:6(4Z,7Z,10Z,13Z,16Z,19Z)/22:4(7Z,10Z,13Z,16Z)); TG(20:2n6/22:6(4Z,7Z,10Z,13Z,16Z,19Z)/22:5(4Z,7Z,10Z,13Z,16Z)); TG(20:2n6/22:6(4Z,7Z,10Z,13Z,16Z,19Z)/18:3(9Z,12Z,15Z)); TG(20:2n6/22:6(4Z,7Z,10Z,13Z,16Z,19Z)/18:4(6Z,9Z,12Z,15Z)); TG(20:2n6/22:6(4Z,7Z,10Z,13Z,16Z,19Z)/20:4(8Z,11Z,14Z,17Z)); TG(20:2n6/22:6(4Z,7Z,10Z,13Z,16Z,19Z)/20:5(5Z,8Z,11Z,14Z,17Z)); TG(20:2n6/22:6(4Z,7Z,10Z,13Z,16Z,19Z)/22:5(7Z,10Z,13Z,16Z,19Z)); TG(20:2n6/22:6(4Z,7Z,10Z,13Z,16Z,19Z)/22:6(4Z,7Z,10Z,13Z,16Z,19Z)); TG(20:2n6/22:6(4Z,7Z,10Z,13Z,16Z,19Z)/O-18:0); TG(20:2n6/O-18:0/20:2n6); TG(20:2n6/O-18:0/20:3n6); TG(20:2n6/O-18:0/20:4(5Z,8Z,11Z,14Z)); TG(20:2n6/O-18:0/22:2(13Z,16Z)); TG(20:2n6/O-18:0/22:4(7Z,10Z,13Z,16Z)); TG(20:2n6/O-18:0/22:5(4Z,7Z,10Z,13Z,16Z)); TG(20:2n6/O-18:0/18:3(9Z,12Z,15Z)); TG(20:2n6/O-18:0/18:4(6Z,9Z,12Z,15Z)); TG(20:2n6/O-18:0/20:4(8Z,11Z,14Z,17Z)); TG(20:2n6/O-18:0/20:5(5Z,8Z,11Z,14Z,17Z)); TG(20:2n6/O-18:0/22:5(7Z,10Z,13Z,16Z,19Z)); TG(20:2n6/O-18:0/22:6(4Z,7Z,10Z,13Z,16Z,19Z)); TG(20:3n6/14:0/20:3n6); TG(20:3n6/14:0/20:4(5Z,8Z,11Z,14Z)); TG(20:3n6/14:0/22:2(13Z,16Z)); TG(20:3n6/14:0/22:4(7Z,10Z,13Z,16Z)); TG(20:3n6/14:0/22:5(4Z,7Z,10Z,13Z,16Z)); TG(20:3n6/14:0/18:3(9Z,12Z,15Z)); TG(20:3n6/14:0/18:4(6Z,9Z,12Z,15Z)); TG(20:3n6/14:0/20:4(8Z,11Z,14Z,17Z)); TG(20:3n6/14:0/20:5(5Z,8Z,11Z,14Z,17Z)); TG(20:3n6/14:0/22:5(7Z,10Z,13Z,16Z,19Z)); TG(20:3n6/14:0/22:6(4Z,7Z,10Z,13Z,16Z,19Z)); TG(20:3n6/14:0/O-18:0); TG(20:3n6/15:0/20:3n6); TG(20:3n6/15:0/20:4(5Z,8Z,11Z,14Z)); TG(20:3n6/15:0/22:2(13Z,16Z)); TG(20:3n6/15:0/22:4(7Z,10Z,13Z,16Z)); TG(20:3n6/15:0/22:5(4Z,7Z,10Z,13Z,16Z)); TG(20:3n6/15:0/18:3(9Z,12Z,15Z)); TG(20:3n6/15:0/18:4(6Z,9Z,12Z,15Z)); TG(20:3n6/15:0/20:4(8Z,11Z,14Z,17Z)); TG(20:3n6/15:0/20:5(5Z,8Z,11Z,14Z,17Z)); TG(20:3n6/15:0/22:5(7Z,10Z,13Z,16Z,19Z)); TG(20:3n6/15:0/22:6(4Z,7Z,10Z,13Z,16Z,19Z)); TG(20:3n6/15:0/O-18:0); TG(20:3n6/16:0/20:3n6); TG(20:3n6/16:0/20:4(5Z,8Z,11Z,14Z)); TG(20:3n6/16:0/22:2(13Z,16Z)); TG(20:3n6/16:0/22:4(7Z,10Z,13Z,16Z)); TG(20:3n6/16:0/22:5(4Z,7Z,10Z,13Z,16Z)); TG(20:3n6/16:0/18:3(9Z,12Z,15Z)); TG(20:3n6/16:0/18:4(6Z,9Z,12Z,15Z)); TG(20:3n6/16:0/20:4(8Z,11Z,14Z,17Z)); TG(20:3n6/16:0/20:5(5Z,8Z,11Z,14Z,17Z)); TG(20:3n6/16:0/22:5(7Z,10Z,13Z,16Z,19Z)); TG(20:3n6/16:0/22:6(4Z,7Z,10Z,13Z,16Z,19Z)); TG(20:3n6/16:0/O-18:0); TG(20:3n6/18:0/20:3n6); TG(20:3n6/18:0/20:4(5Z,8Z,11Z,14Z)); TG(20:3n6/18:0/22:2(13Z,16Z)); TG(20:3n6/18:0/22:4(7Z,10Z,13Z,16Z)); TG(20:3n6/18:0/22:5(4Z,7Z,10Z,13Z,16Z)); TG(20:3n6/18:0/18:3(9Z,12Z,15Z)); TG(20:3n6/18:0/18:4(6Z,9Z,12Z,15Z)); TG(20:3n6/18:0/20:4(8Z,11Z,14Z,17Z)); TG(20:3n6/18:0/20:5(5Z,8Z,11Z,14Z,17Z)); TG(20:3n6/18:0/22:5(7Z,10Z,13Z,16Z,19Z)); TG(20:3n6/18:0/22:6(4Z,7Z,10Z,13Z,16Z,19Z)); TG(20:3n6/18:0/O-18:0); TG(20:3n6/20:0/20:3n6); TG(20:3n6/20:0/20:4(5Z,8Z,11Z,14Z)); TG(20:3n6/20:0/22:2(13Z,16Z)); TG(20:3n6/20:0/22:4(7Z,10Z,13Z,16Z)); TG(20:3n6/20:0/22:5(4Z,7Z,10Z,13Z,16Z)); TG(20:3n6/20:0/18:3(9Z,12Z,15Z)); TG(20:3n6/20:0/18:4(6Z,9Z,12Z,15Z)); TG(20:3n6/20:0/20:4(8Z,11Z,14Z,17Z)); TG(20:3n6/20:0/20:5(5Z,8Z,11Z,14Z,17Z)); TG(20:3n6/20:0/22:5(7Z,10Z,13Z,16Z,19Z)); TG(20:3n6/20:0/22:6(4Z,7Z,10Z,13Z,16Z,19Z)); TG(20:3n6/20:0/O-18:0); TG(20:3n6/22:0/20:3n6); TG(20:3n6/22:0/20:4(5Z,8Z,11Z,14Z)); TG(20:3n6/22:0/22:2(13Z,16Z)); TG(20:3n6/22:0/22:4(7Z,10Z,13Z,16Z)); TG(20:3n6/22:0/22:5(4Z,7Z,10Z,13Z,16Z)); TG(20:3n6/22:0/18:3(9Z,12Z,15Z)); TG(20:3n6/22:0/18:4(6Z,9Z,12Z,15Z)); TG(20:3n6/22:0/20:4(8Z,11Z,14Z,17Z)); TG(20:3n6/22:0/20:5(5Z,8Z,11Z,14Z,17Z)); TG(20:3n6/22:0/22:5(7Z,10Z,13Z,16Z,19Z)); TG(20:3n6/22:0/22:6(4Z,7Z,10Z,13Z,16Z,19Z)); TG(20:3n6/22:0/O-18:0); TG(20:3n6/24:0/20:3n6); TG(20:3n6/24:0/20:4(5Z,8Z,11Z,14Z)); TG(20:3n6/24:0/22:2(13Z,16Z)); TG(20:3n6/24:0/22:4(7Z,10Z,13Z,16Z)); TG(20:3n6/24:0/22:5(4Z,7Z,10Z,13Z,16Z)); TG(20:3n6/24:0/18:3(9Z,12Z,15Z)); TG(20:3n6/24:0/18:4(6Z,9Z,12Z,15Z)); TG(20:3n6/24:0/20:4(8Z,11Z,14Z,17Z)); TG(20:3n6/24:0/20:5(5Z,8Z,11Z,14Z,17Z)); TG(20:3n6/24:0/22:5(7Z,10Z,13Z,16Z,19Z)); TG(20:3n6/24:0/22:6(4Z,7Z,10Z,13Z,16Z,19Z)); TG(20:3n6/24:0/O-18:0); TG(20:3n6/14:1(9Z)/20:3n6); TG(20:3n6/14:1(9Z)/20:4(5Z,8Z,11Z,14Z)); TG(20:3n6/14:1(9Z)/22:2(13Z,16Z)); TG(20:3n6/14:1(9Z)/22:4(7Z,10Z,13Z,16Z)); TG(20:3n6/14:1(9Z)/22:5(4Z,7Z,10Z,13Z,16Z)); TG(20:3n6/14:1(9Z)/18:3(9Z,12Z,15Z)); TG(20:3n6/14:1(9Z)/18:4(6Z,9Z,12Z,15Z)); TG(20:3n6/14:1(9Z)/20:4(8Z,11Z,14Z,17Z)); TG(20:3n6/14:1(9Z)/20:5(5Z,8Z,11Z,14Z,17Z)); TG(20:3n6/14:1(9Z)/22:5(7Z,10Z,13Z,16Z,19Z)); TG(20:3n6/14:1(9Z)/22:6(4Z,7Z,10Z,13Z,16Z,19Z)); TG(20:3n6/14:1(9Z)/O-18:0); TG(20:3n6/16:1(9Z)/20:3n6); TG(20:3n6/16:1(9Z)/20:4(5Z,8Z,11Z,14Z)); TG(20:3n6/16:1(9Z)/22:2(13Z,16Z)); TG(20:3n6/16:1(9Z)/22:4(7Z,10Z,13Z,16Z)); TG(20:3n6/16:1(9Z)/22:5(4Z,7Z,10Z,13Z,16Z)); TG(20:3n6/16:1(9Z)/18:3(9Z,12Z,15Z)); TG(20:3n6/16:1(9Z)/18:4(6Z,9Z,12Z,15Z)); TG(20:3n6/16:1(9Z)/20:4(8Z,11Z,14Z,17Z)); TG(20:3n6/16:1(9Z)/20:5(5Z,8Z,11Z,14Z,17Z)); TG(20:3n6/16:1(9Z)/22:5(7Z,10Z,13Z,16Z,19Z)); TG(20:3n6/16:1(9Z)/22:6(4Z,7Z,10Z,13Z,16Z,19Z)); TG(20:3n6/16:1(9Z)/O-18:0); TG(20:3n6/18:1(11Z)/20:3n6); TG(20:3n6/18:1(11Z)/20:4(5Z,8Z,11Z,14Z)); TG(20:3n6/18:1(11Z)/22:2(13Z,16Z)); TG(20:3n6/18:1(11Z)/22:4(7Z,10Z,13Z,16Z)); TG(20:3n6/18:1(11Z)/22:5(4Z,7Z,10Z,13Z,16Z)); TG(20:3n6/18:1(11Z)/18:3(9Z,12Z,15Z)); TG(20:3n6/18:1(11Z)/18:4(6Z,9Z,12Z,15Z)); TG(20:3n6/18:1(11Z)/20:4(8Z,11Z,14Z,17Z)); TG(20:3n6/18:1(11Z)/20:5(5Z,8Z,11Z,14Z,17Z)); TG(20:3n6/18:1(11Z)/22:5(7Z,10Z,13Z,16Z,19Z)); TG(20:3n6/18:1(11Z)/22:6(4Z,7Z,10Z,13Z,16Z,19Z)); TG(20:3n6/18:1(11Z)/O-18:0); TG(20:3n6/18:1(9Z)/20:3n6); TG(20:3n6/18:1(9Z)/20:4(5Z,8Z,11Z,14Z)); TG(20:3n6/18:1(9Z)/22:2(13Z,16Z)); TG(20:3n6/18:1(9Z)/22:4(7Z,10Z,13Z,16Z)); TG(20:3n6/18:1(9Z)/22:5(4Z,7Z,10Z,13Z,16Z)); TG(20:3n6/18:1(9Z)/18:3(9Z,12Z,15Z)); TG(20:3n6/18:1(9Z)/18:4(6Z,9Z,12Z,15Z)); TG(20:3n6/18:1(9Z)/20:4(8Z,11Z,14Z,17Z)); TG(20:3n6/18:1(9Z)/20:5(5Z,8Z,11Z,14Z,17Z)); TG(20:3n6/18:1(9Z)/22:5(7Z,10Z,13Z,16Z,19Z)); TG(20:3n6/18:1(9Z)/22:6(4Z,7Z,10Z,13Z,16Z,19Z)); TG(20:3n6/18:1(9Z)/O-18:0); TG(20:3n6/20:1(11Z)/20:3n6); TG(20:3n6/20:1(11Z)/20:4(5Z,8Z,11Z,14Z)); TG(20:3n6/20:1(11Z)/22:2(13Z,16Z)); TG(20:3n6/20:1(11Z)/22:4(7Z,10Z,13Z,16Z)); TG(20:3n6/20:1(11Z)/22:5(4Z,7Z,10Z,13Z,16Z)); TG(20:3n6/20:1(11Z)/18:3(9Z,12Z,15Z)); TG(20:3n6/20:1(11Z)/18:4(6Z,9Z,12Z,15Z)); TG(20:3n6/20:1(11Z)/20:4(8Z,11Z,14Z,17Z)); TG(20:3n6/20:1(11Z)/20:5(5Z,8Z,11Z,14Z,17Z)); TG(20:3n6/20:1(11Z)/22:5(7Z,10Z,13Z,16Z,19Z)); TG(20:3n6/20:1(11Z)/22:6(4Z,7Z,10Z,13Z,16Z,19Z)); TG(20:3n6/20:1(11Z)/O-18:0); TG(20:3n6/20:3(5Z,8Z,11Z)/20:3n6); TG(20:3n6/20:3(5Z,8Z,11Z)/20:4(5Z,8Z,11Z,14Z)); TG(20:3n6/20:3(5Z,8Z,11Z)/22:2(13Z,16Z)); TG(20:3n6/20:3(5Z,8Z,11Z)/22:4(7Z,10Z,13Z,16Z)); TG(20:3n6/20:3(5Z,8Z,11Z)/22:5(4Z,7Z,10Z,13Z,16Z)); TG(20:3n6/20:3(5Z,8Z,11Z)/18:3(9Z,12Z,15Z)); TG(20:3n6/20:3(5Z,8Z,11Z)/18:4(6Z,9Z,12Z,15Z)); TG(20:3n6/20:3(5Z,8Z,11Z)/20:4(8Z,11Z,14Z,17Z)); TG(20:3n6/20:3(5Z,8Z,11Z)/20:5(5Z,8Z,11Z,14Z,17Z)); TG(20:3n6/20:3(5Z,8Z,11Z)/22:5(7Z,10Z,13Z,16Z,19Z)); TG(20:3n6/20:3(5Z,8Z,11Z)/22:6(4Z,7Z,10Z,13Z,16Z,19Z)); TG(20:3n6/20:3(5Z,8Z,11Z)/O-18:0); TG(20:3n6/22:1(13Z)/20:3n6); TG(20:3n6/22:1(13Z)/20:4(5Z,8Z,11Z,14Z)); TG(20:3n6/22:1(13Z)/22:2(13Z,16Z)); TG(20:3n6/22:1(13Z)/22:4(7Z,10Z,13Z,16Z)); TG(20:3n6/22:1(13Z)/22:5(4Z,7Z,10Z,13Z,16Z)); TG(20:3n6/22:1(13Z)/18:3(9Z,12Z,15Z)); TG(20:3n6/22:1(13Z)/18:4(6Z,9Z,12Z,15Z)); TG(20:3n6/22:1(13Z)/20:4(8Z,11Z,14Z,17Z)); TG(20:3n6/22:1(13Z)/20:5(5Z,8Z,11Z,14Z,17Z)); TG(20:3n6/22:1(13Z)/22:5(7Z,10Z,13Z,16Z,19Z)); TG(20:3n6/22:1(13Z)/22:6(4Z,7Z,10Z,13Z,16Z,19Z)); TG(20:3n6/22:1(13Z)/O-18:0); TG(20:3n6/24:1(15Z)/20:3n6); TG(20:3n6/24:1(15Z)/20:4(5Z,8Z,11Z,14Z)); TG(20:3n6/24:1(15Z)/22:2(13Z,16Z)); TG(20:3n6/24:1(15Z)/22:4(7Z,10Z,13Z,16Z)); TG(20:3n6/24:1(15Z)/22:5(4Z,7Z,10Z,13Z,16Z)); TG(20:3n6/24:1(15Z)/18:3(9Z,12Z,15Z)); TG(20:3n6/24:1(15Z)/18:4(6Z,9Z,12Z,15Z)); TG(20:3n6/24:1(15Z)/20:4(8Z,11Z,14Z,17Z)); TG(20:3n6/24:1(15Z)/20:5(5Z,8Z,11Z,14Z,17Z)); TG(20:3n6/24:1(15Z)/22:5(7Z,10Z,13Z,16Z,19Z)); TG(20:3n6/24:1(15Z)/22:6(4Z,7Z,10Z,13Z,16Z,19Z)); TG(20:3n6/24:1(15Z)/O-18:0); TG(20:3n6/18:2(9Z,12Z)/20:3n6); TG(20:3n6/18:2(9Z,12Z)/20:4(5Z,8Z,11Z,14Z)); TG(20:3n6/18:2(9Z,12Z)/22:2(13Z,16Z)); TG(20:3n6/18:2(9Z,12Z)/22:4(7Z,10Z,13Z,16Z)); TG(20:3n6/18:2(9Z,12Z)/22:5(4Z,7Z,10Z,13Z,16Z)); TG(20:3n6/18:2(9Z,12Z)/18:3(9Z,12Z,15Z)); TG(20:3n6/18:2(9Z,12Z)/18:4(6Z,9Z,12Z,15Z)); TG(20:3n6/18:2(9Z,12Z)/20:4(8Z,11Z,14Z,17Z)); TG(20:3n6/18:2(9Z,12Z)/20:5(5Z,8Z,11Z,14Z,17Z)); TG(20:3n6/18:2(9Z,12Z)/22:5(7Z,10Z,13Z,16Z,19Z)); TG(20:3n6/18:2(9Z,12Z)/22:6(4Z,7Z,10Z,13Z,16Z,19Z)); TG(20:3n6/18:2(9Z,12Z)/O-18:0); TG(20:3n6/18:3(6Z,9Z,12Z)/20:3n6); TG(20:3n6/18:3(6Z,9Z,12Z)/20:4(5Z,8Z,11Z,14Z)); TG(20:3n6/18:3(6Z,9Z,12Z)/22:2(13Z,16Z)); TG(20:3n6/18:3(6Z,9Z,12Z)/22:4(7Z,10Z,13Z,16Z)); TG(20:3n6/18:3(6Z,9Z,12Z)/22:5(4Z,7Z,10Z,13Z,16Z)); TG(20:3n6/18:3(6Z,9Z,12Z)/18:3(9Z,12Z,15Z)); TG(20:3n6/18:3(6Z,9Z,12Z)/18:4(6Z,9Z,12Z,15Z)); TG(20:3n6/18:3(6Z,9Z,12Z)/20:4(8Z,11Z,14Z,17Z)); TG(20:3n6/18:3(6Z,9Z,12Z)/20:5(5Z,8Z,11Z,14Z,17Z)); TG(20:3n6/18:3(6Z,9Z,12Z)/22:5(7Z,10Z,13Z,16Z,19Z)); TG(20:3n6/18:3(6Z,9Z,12Z)/22:6(4Z,7Z,10Z,13Z,16Z,19Z)); TG(20:3n6/18:3(6Z,9Z,12Z)/O-18:0); TG(20:3n6/20:2n6/20:3n6); TG(20:3n6/20:2n6/20:4(5Z,8Z,11Z,14Z)); TG(20:3n6/20:2n6/22:2(13Z,16Z)); TG(20:3n6/20:2n6/22:4(7Z,10Z,13Z,16Z)); TG(20:3n6/20:2n6/22:5(4Z,7Z,10Z,13Z,16Z)); TG(20:3n6/20:2n6/18:3(9Z,12Z,15Z)); TG(20:3n6/20:2n6/18:4(6Z,9Z,12Z,15Z)); TG(20:3n6/20:2n6/20:4(8Z,11Z,14Z,17Z)); TG(20:3n6/20:2n6/20:5(5Z,8Z,11Z,14Z,17Z)); TG(20:3n6/20:2n6/22:5(7Z,10Z,13Z,16Z,19Z)); TG(20:3n6/20:2n6/22:6(4Z,7Z,10Z,13Z,16Z,19Z)); TG(20:3n6/20:2n6/O-18:0); TG(20:3n6/20:3n6/20:3n6); TG(20:3n6/20:3n6/20:4(5Z,8Z,11Z,14Z)); TG(20:3n6/20:3n6/22:2(13Z,16Z)); TG(20:3n6/20:3n6/22:4(7Z,10Z,13Z,16Z)); TG(20:3n6/20:3n6/22:5(4Z,7Z,10Z,13Z,16Z)); TG(20:3n6/20:3n6/18:3(9Z,12Z,15Z)); TG(20:3n6/20:3n6/18:4(6Z,9Z,12Z,15Z)); TG(20:3n6/20:3n6/20:4(8Z,11Z,14Z,17Z)); TG(20:3n6/20:3n6/20:5(5Z,8Z,11Z,14Z,17Z)); TG(20:3n6/20:3n6/22:5(7Z,10Z,13Z,16Z,19Z)); TG(20:3n6/20:3n6/22:6(4Z,7Z,10Z,13Z,16Z,19Z)); TG(20:3n6/20:3n6/O-18:0); TG(20:3n6/20:4(5Z,8Z,11Z,14Z)/20:3n6); TG(20:3n6/20:4(5Z,8Z,11Z,14Z)/20:4(5Z,8Z,11Z,14Z)); TG(20:3n6/20:4(5Z,8Z,11Z,14Z)/22:2(13Z,16Z)); TG(20:3n6/20:4(5Z,8Z,11Z,14Z)/22:4(7Z,10Z,13Z,16Z)); TG(20:3n6/20:4(5Z,8Z,11Z,14Z)/22:5(4Z,7Z,10Z,13Z,16Z)); TG(20:3n6/20:4(5Z,8Z,11Z,14Z)/18:3(9Z,12Z,15Z)); TG(20:3n6/20:4(5Z,8Z,11Z,14Z)/18:4(6Z,9Z,12Z,15Z)); TG(20:3n6/20:4(5Z,8Z,11Z,14Z)/20:4(8Z,11Z,14Z,17Z)); TG(20:3n6/20:4(5Z,8Z,11Z,14Z)/20:5(5Z,8Z,11Z,14Z,17Z)); TG(20:3n6/20:4(5Z,8Z,11Z,14Z)/22:5(7Z,10Z,13Z,16Z,19Z)); TG(20:3n6/20:4(5Z,8Z,11Z,14Z)/22:6(4Z,7Z,10Z,13Z,16Z,19Z)); TG(20:3n6/20:4(5Z,8Z,11Z,14Z)/O-18:0); TG(20:3n6/22:2(13Z,16Z)/20:3n6); TG(20:3n6/22:2(13Z,16Z)/20:4(5Z,8Z,11Z,14Z)); TG(20:3n6/22:2(13Z,16Z)/22:2(13Z,16Z)); TG(20:3n6/22:2(13Z,16Z)/22:4(7Z,10Z,13Z,16Z)); TG(20:3n6/22:2(13Z,16Z)/22:5(4Z,7Z,10Z,13Z,16Z)); TG(20:3n6/22:2(13Z,16Z)/18:3(9Z,12Z,15Z)); TG(20:3n6/22:2(13Z,16Z)/18:4(6Z,9Z,12Z,15Z)); TG(20:3n6/22:2(13Z,16Z)/20:4(8Z,11Z,14Z,17Z)); TG(20:3n6/22:2(13Z,16Z)/20:5(5Z,8Z,11Z,14Z,17Z)); TG(20:3n6/22:2(13Z,16Z)/22:5(7Z,10Z,13Z,16Z,19Z)); TG(20:3n6/22:2(13Z,16Z)/22:6(4Z,7Z,10Z,13Z,16Z,19Z)); TG(20:3n6/22:2(13Z,16Z)/O-18:0); TG(20:3n6/22:4(7Z,10Z,13Z,16Z)/20:3n6); TG(20:3n6/22:4(7Z,10Z,13Z,16Z)/20:4(5Z,8Z,11Z,14Z)); TG(20:3n6/22:4(7Z,10Z,13Z,16Z)/22:2(13Z,16Z)); TG(20:3n6/22:4(7Z,10Z,13Z,16Z)/22:4(7Z,10Z,13Z,16Z)); TG(20:3n6/22:4(7Z,10Z,13Z,16Z)/22:5(4Z,7Z,10Z,13Z,16Z)); TG(20:3n6/22:4(7Z,10Z,13Z,16Z)/18:3(9Z,12Z,15Z)); TG(20:3n6/22:4(7Z,10Z,13Z,16Z)/18:4(6Z,9Z,12Z,15Z)); TG(20:3n6/22:4(7Z,10Z,13Z,16Z)/20:4(8Z,11Z,14Z,17Z)); TG(20:3n6/22:4(7Z,10Z,13Z,16Z)/20:5(5Z,8Z,11Z,14Z,17Z)); TG(20:3n6/22:4(7Z,10Z,13Z,16Z)/22:5(7Z,10Z,13Z,16Z,19Z)); TG(20:3n6/22:4(7Z,10Z,13Z,16Z)/22:6(4Z,7Z,10Z,13Z,16Z,19Z)); TG(20:3n6/22:4(7Z,10Z,13Z,16Z)/O-18:0); TG(20:3n6/22:5(4Z,7Z,10Z,13Z,16Z)/20:3n6); TG(20:3n6/22:5(4Z,7Z,10Z,13Z,16Z)/20:4(5Z,8Z,11Z,14Z)); TG(20:3n6/22:5(4Z,7Z,10Z,13Z,16Z)/22:2(13Z,16Z)); TG(20:3n6/22:5(4Z,7Z,10Z,13Z,16Z)/22:4(7Z,10Z,13Z,16Z)); TG(20:3n6/22:5(4Z,7Z,10Z,13Z,16Z)/22:5(4Z,7Z,10Z,13Z,16Z)); TG(20:3n6/22:5(4Z,7Z,10Z,13Z,16Z)/18:3(9Z,12Z,15Z)); TG(20:3n6/22:5(4Z,7Z,10Z,13Z,16Z)/18:4(6Z,9Z,12Z,15Z)); TG(20:3n6/22:5(4Z,7Z,10Z,13Z,16Z)/20:4(8Z,11Z,14Z,17Z)); TG(20:3n6/22:5(4Z,7Z,10Z,13Z,16Z)/20:5(5Z,8Z,11Z,14Z,17Z)); TG(20:3n6/22:5(4Z,7Z,10Z,13Z,16Z)/22:5(7Z,10Z,13Z,16Z,19Z)); TG(20:3n6/22:5(4Z,7Z,10Z,13Z,16Z)/22:6(4Z,7Z,10Z,13Z,16Z,19Z)); TG(20:3n6/22:5(4Z,7Z,10Z,13Z,16Z)/O-18:0); TG(20:3n6/18:3(9Z,12Z,15Z)/20:3n6); TG(20:3n6/18:3(9Z,12Z,15Z)/20:4(5Z,8Z,11Z,14Z)); TG(20:3n6/18:3(9Z,12Z,15Z)/22:2(13Z,16Z)); TG(20:3n6/18:3(9Z,12Z,15Z)/22:4(7Z,10Z,13Z,16Z)); TG(20:3n6/18:3(9Z,12Z,15Z)/22:5(4Z,7Z,10Z,13Z,16Z)); TG(20:3n6/18:3(9Z,12Z,15Z)/18:3(9Z,12Z,15Z)); TG(20:3n6/18:3(9Z,12Z,15Z)/18:4(6Z,9Z,12Z,15Z)); TG(20:3n6/18:3(9Z,12Z,15Z)/20:4(8Z,11Z,14Z,17Z)); TG(20:3n6/18:3(9Z,12Z,15Z)/20:5(5Z,8Z,11Z,14Z,17Z)); TG(20:3n6/18:3(9Z,12Z,15Z)/22:5(7Z,10Z,13Z,16Z,19Z)); TG(20:3n6/18:3(9Z,12Z,15Z)/22:6(4Z,7Z,10Z,13Z,16Z,19Z)); TG(20:3n6/18:3(9Z,12Z,15Z)/O-18:0); TG(20:3n6/18:4(6Z,9Z,12Z,15Z)/20:3n6); TG(20:3n6/18:4(6Z,9Z,12Z,15Z)/20:4(5Z,8Z,11Z,14Z)); TG(20:3n6/18:4(6Z,9Z,12Z,15Z)/22:2(13Z,16Z)); TG(20:3n6/18:4(6Z,9Z,12Z,15Z)/22:4(7Z,10Z,13Z,16Z)); TG(20:3n6/18:4(6Z,9Z,12Z,15Z)/22:5(4Z,7Z,10Z,13Z,16Z)); TG(20:3n6/18:4(6Z,9Z,12Z,15Z)/18:3(9Z,12Z,15Z)); TG(20:3n6/18:4(6Z,9Z,12Z,15Z)/18:4(6Z,9Z,12Z,15Z)); TG(20:3n6/18:4(6Z,9Z,12Z,15Z)/20:4(8Z,11Z,14Z,17Z)); TG(20:3n6/18:4(6Z,9Z,12Z,15Z)/20:5(5Z,8Z,11Z,14Z,17Z)); TG(20:3n6/18:4(6Z,9Z,12Z,15Z)/22:5(7Z,10Z,13Z,16Z,19Z)); TG(20:3n6/18:4(6Z,9Z,12Z,15Z)/22:6(4Z,7Z,10Z,13Z,16Z,19Z)); TG(20:3n6/18:4(6Z,9Z,12Z,15Z)/O-18:0); TG(20:3n6/20:4(8Z,11Z,14Z,17Z)/20:3n6); TG(20:3n6/20:4(8Z,11Z,14Z,17Z)/20:4(5Z,8Z,11Z,14Z)); TG(20:3n6/20:4(8Z,11Z,14Z,17Z)/22:2(13Z,16Z)); TG(20:3n6/20:4(8Z,11Z,14Z,17Z)/22:4(7Z,10Z,13Z,16Z)); TG(20:3n6/20:4(8Z,11Z,14Z,17Z)/22:5(4Z,7Z,10Z,13Z,16Z)); TG(20:3n6/20:4(8Z,11Z,14Z,17Z)/18:3(9Z,12Z,15Z)); TG(20:3n6/20:4(8Z,11Z,14Z,17Z)/18:4(6Z,9Z,12Z,15Z)); TG(20:3n6/20:4(8Z,11Z,14Z,17Z)/20:4(8Z,11Z,14Z,17Z)); TG(20:3n6/20:4(8Z,11Z,14Z,17Z)/20:5(5Z,8Z,11Z,14Z,17Z)); TG(20:3n6/20:4(8Z,11Z,14Z,17Z)/22:5(7Z,10Z,13Z,16Z,19Z)); TG(20:3n6/20:4(8Z,11Z,14Z,17Z)/22:6(4Z,7Z,10Z,13Z,16Z,19Z)); TG(20:3n6/20:4(8Z,11Z,14Z,17Z)/O-18:0); TG(20:3n6/20:5(5Z,8Z,11Z,14Z,17Z)/20:3n6); TG(20:3n6/20:5(5Z,8Z,11Z,14Z,17Z)/20:4(5Z,8Z,11Z,14Z)); TG(20:3n6/20:5(5Z,8Z,11Z,14Z,17Z)/22:2(13Z,16Z)); TG(20:3n6/20:5(5Z,8Z,11Z,14Z,17Z)/22:4(7Z,10Z,13Z,16Z)); TG(20:3n6/20:5(5Z,8Z,11Z,14Z,17Z)/22:5(4Z,7Z,10Z,13Z,16Z)); TG(20:3n6/20:5(5Z,8Z,11Z,14Z,17Z)/18:3(9Z,12Z,15Z)); TG(20:3n6/20:5(5Z,8Z,11Z,14Z,17Z)/18:4(6Z,9Z,12Z,15Z)); TG(20:3n6/20:5(5Z,8Z,11Z,14Z,17Z)/20:4(8Z,11Z,14Z,17Z)); TG(20:3n6/20:5(5Z,8Z,11Z,14Z,17Z)/20:5(5Z,8Z,11Z,14Z,17Z)); TG(20:3n6/20:5(5Z,8Z,11Z,14Z,17Z)/22:5(7Z,10Z,13Z,16Z,19Z)); TG(20:3n6/20:5(5Z,8Z,11Z,14Z,17Z)/22:6(4Z,7Z,10Z,13Z,16Z,19Z)); TG(20:3n6/20:5(5Z,8Z,11Z,14Z,17Z)/O-18:0); TG(20:3n6/22:5(7Z,10Z,13Z,16Z,19Z)/20:3n6); TG(20:3n6/22:5(7Z,10Z,13Z,16Z,19Z)/20:4(5Z,8Z,11Z,14Z)); TG(20:3n6/22:5(7Z,10Z,13Z,16Z,19Z)/22:2(13Z,16Z)); TG(20:3n6/22:5(7Z,10Z,13Z,16Z,19Z)/22:4(7Z,10Z,13Z,16Z)); TG(20:3n6/22:5(7Z,10Z,13Z,16Z,19Z)/22:5(4Z,7Z,10Z,13Z,16Z)); TG(20:3n6/22:5(7Z,10Z,13Z,16Z,19Z)/18:3(9Z,12Z,15Z)); TG(20:3n6/22:5(7Z,10Z,13Z,16Z,19Z)/18:4(6Z,9Z,12Z,15Z)); TG(20:3n6/22:5(7Z,10Z,13Z,16Z,19Z)/20:4(8Z,11Z,14Z,17Z)); TG(20:3n6/22:5(7Z,10Z,13Z,16Z,19Z)/20:5(5Z,8Z,11Z,14Z,17Z)); TG(20:3n6/22:5(7Z,10Z,13Z,16Z,19Z)/22:5(7Z,10Z,13Z,16Z,19Z)); TG(20:3n6/22:5(7Z,10Z,13Z,16Z,19Z)/22:6(4Z,7Z,10Z,13Z,16Z,19Z)); TG(20:3n6/22:5(7Z,10Z,13Z,16Z,19Z)/O-18:0); TG(20:3n6/22:6(4Z,7Z,10Z,13Z,16Z,19Z)/20:3n6); TG(20:3n6/22:6(4Z,7Z,10Z,13Z,16Z,19Z)/20:4(5Z,8Z,11Z,14Z)); TG(20:3n6/22:6(4Z,7Z,10Z,13Z,16Z,19Z)/22:2(13Z,16Z)); TG(20:3n6/22:6(4Z,7Z,10Z,13Z,16Z,19Z)/22:4(7Z,10Z,13Z,16Z)); TG(20:3n6/22:6(4Z,7Z,10Z,13Z,16Z,19Z)/22:5(4Z,7Z,10Z,13Z,16Z)); TG(20:3n6/22:6(4Z,7Z,10Z,13Z,16Z,19Z)/18:3(9Z,12Z,15Z)); TG(20:3n6/22:6(4Z,7Z,10Z,13Z,16Z,19Z)/18:4(6Z,9Z,12Z,15Z)); TG(20:3n6/22:6(4Z,7Z,10Z,13Z,16Z,19Z)/20:4(8Z,11Z,14Z,17Z)); TG(20:3n6/22:6(4Z,7Z,10Z,13Z,16Z,19Z)/20:5(5Z,8Z,11Z,14Z,17Z)); TG(20:3n6/22:6(4Z,7Z,10Z,13Z,16Z,19Z)/22:5(7Z,10Z,13Z,16Z,19Z)); TG(20:3n6/22:6(4Z,7Z,10Z,13Z,16Z,19Z)/22:6(4Z,7Z,10Z,13Z,16Z,19Z)); TG(20:3n6/22:6(4Z,7Z,10Z,13Z,16Z,19Z)/O-18:0); TG(20:3n6/O-18:0/20:3n6); TG(20:3n6/O-18:0/20:4(5Z,8Z,11Z,14Z)); TG(20:3n6/O-18:0/22:2(13Z,16Z)); TG(20:3n6/O-18:0/22:4(7Z,10Z,13Z,16Z)); TG(20:3n6/O-18:0/22:5(4Z,7Z,10Z,13Z,16Z)); TG(20:3n6/O-18:0/18:3(9Z,12Z,15Z)); TG(20:3n6/O-18:0/18:4(6Z,9Z,12Z,15Z)); TG(20:3n6/O-18:0/20:4(8Z,11Z,14Z,17Z)); TG(20:3n6/O-18:0/20:5(5Z,8Z,11Z,14Z,17Z)); TG(20:3n6/O-18:0/22:5(7Z,10Z,13Z,16Z,19Z)); TG(20:3n6/O-18:0/22:6(4Z,7Z,10Z,13Z,16Z,19Z)); TG(20:4(5Z,8Z,11Z,14Z)/14:0/22:2(13Z,16Z)); TG(20:4(5Z,8Z,11Z,14Z)/14:0/22:4(7Z,10Z,13Z,16Z)); TG(20:4(5Z,8Z,11Z,14Z)/14:0/22:5(4Z,7Z,10Z,13Z,16Z)); TG(20:4(5Z,8Z,11Z,14Z)/14:0/18:4(6Z,9Z,12Z,15Z)); TG(20:4(5Z,8Z,11Z,14Z)/14:0/20:4(8Z,11Z,14Z,17Z)); TG(20:4(5Z,8Z,11Z,14Z)/14:0/20:5(5Z,8Z,11Z,14Z,17Z)); TG(20:4(5Z,8Z,11Z,14Z)/14:0/22:5(7Z,10Z,13Z,16Z,19Z)); TG(20:4(5Z,8Z,11Z,14Z)/14:0/22:6(4Z,7Z,10Z,13Z,16Z,19Z)); TG(20:4(5Z,8Z,11Z,14Z)/14:0/O-18:0); TG(20:4(5Z,8Z,11Z,14Z)/15:0/20:4(5Z,8Z,11Z,14Z)); TG(20:4(5Z,8Z,11Z,14Z)/15:0/22:2(13Z,16Z)); TG(20:4(5Z,8Z,11Z,14Z)/15:0/22:4(7Z,10Z,13Z,16Z)); TG(20:4(5Z,8Z,11Z,14Z)/15:0/22:5(4Z,7Z,10Z,13Z,16Z)); TG(20:4(5Z,8Z,11Z,14Z)/15:0/18:3(9Z,12Z,15Z)); TG(20:4(5Z,8Z,11Z,14Z)/15:0/18:4(6Z,9Z,12Z,15Z)); TG(20:4(5Z,8Z,11Z,14Z)/15:0/20:4(8Z,11Z,14Z,17Z)); TG(20:4(5Z,8Z,11Z,14Z)/15:0/20:5(5Z,8Z,11Z,14Z,17Z)); TG(20:4(5Z,8Z,11Z,14Z)/15:0/22:5(7Z,10Z,13Z,16Z,19Z)); TG(20:4(5Z,8Z,11Z,14Z)/15:0/22:6(4Z,7Z,10Z,13Z,16Z,19Z)); TG(20:4(5Z,8Z,11Z,14Z)/15:0/O-18:0); TG(20:4(5Z,8Z,11Z,14Z)/16:0/20:4(5Z,8Z,11Z,14Z)); TG(20:4(5Z,8Z,11Z,14Z)/16:0/22:2(13Z,16Z)); TG(20:4(5Z,8Z,11Z,14Z)/16:0/22:4(7Z,10Z,13Z,16Z)); TG(20:4(5Z,8Z,11Z,14Z)/16:0/22:5(4Z,7Z,10Z,13Z,16Z)); TG(20:4(5Z,8Z,11Z,14Z)/16:0/18:4(6Z,9Z,12Z,15Z)); TG(20:4(5Z,8Z,11Z,14Z)/16:0/20:4(8Z,11Z,14Z,17Z)); TG(20:4(5Z,8Z,11Z,14Z)/16:0/20:5(5Z,8Z,11Z,14Z,17Z)); TG(20:4(5Z,8Z,11Z,14Z)/16:0/22:5(7Z,10Z,13Z,16Z,19Z)); TG(20:4(5Z,8Z,11Z,14Z)/16:0/O-18:0); TG(20:4(5Z,8Z,11Z,14Z)/18:0/20:4(5Z,8Z,11Z,14Z)); TG(20:4(5Z,8Z,11Z,14Z)/18:0/22:2(13Z,16Z)); TG(20:4(5Z,8Z,11Z,14Z)/18:0/22:4(7Z,10Z,13Z,16Z)); TG(20:4(5Z,8Z,11Z,14Z)/18:0/22:5(4Z,7Z,10Z,13Z,16Z)); TG(20:4(5Z,8Z,11Z,14Z)/18:0/18:4(6Z,9Z,12Z,15Z)); TG(20:4(5Z,8Z,11Z,14Z)/18:0/20:4(8Z,11Z,14Z,17Z)); TG(20:4(5Z,8Z,11Z,14Z)/18:0/20:5(5Z,8Z,11Z,14Z,17Z)); TG(20:4(5Z,8Z,11Z,14Z)/18:0/22:5(7Z,10Z,13Z,16Z,19Z)); TG(20:4(5Z,8Z,11Z,14Z)/18:0/22:6(4Z,7Z,10Z,13Z,16Z,19Z)); TG(20:4(5Z,8Z,11Z,14Z)/18:0/O-18:0); TG(20:4(5Z,8Z,11Z,14Z)/20:0/20:4(5Z,8Z,11Z,14Z)); TG(20:4(5Z,8Z,11Z,14Z)/20:0/22:2(13Z,16Z)); TG(20:4(5Z,8Z,11Z,14Z)/20:0/22:4(7Z,10Z,13Z,16Z)); TG(20:4(5Z,8Z,11Z,14Z)/20:0/22:5(4Z,7Z,10Z,13Z,16Z)); TG(20:4(5Z,8Z,11Z,14Z)/20:0/18:3(9Z,12Z,15Z)); TG(20:4(5Z,8Z,11Z,14Z)/20:0/18:4(6Z,9Z,12Z,15Z)); TG(20:4(5Z,8Z,11Z,14Z)/20:0/20:4(8Z,11Z,14Z,17Z)); TG(20:4(5Z,8Z,11Z,14Z)/20:0/20:5(5Z,8Z,11Z,14Z,17Z)); TG(20:4(5Z,8Z,11Z,14Z)/20:0/22:5(7Z,10Z,13Z,16Z,19Z)); TG(20:4(5Z,8Z,11Z,14Z)/20:0/22:6(4Z,7Z,10Z,13Z,16Z,19Z)); TG(20:4(5Z,8Z,11Z,14Z)/20:0/O-18:0); TG(20:4(5Z,8Z,11Z,14Z)/22:0/20:4(5Z,8Z,11Z,14Z)); TG(20:4(5Z,8Z,11Z,14Z)/22:0/22:2(13Z,16Z)); TG(20:4(5Z,8Z,11Z,14Z)/22:0/22:4(7Z,10Z,13Z,16Z)); TG(20:4(5Z,8Z,11Z,14Z)/22:0/22:5(4Z,7Z,10Z,13Z,16Z)); TG(20:4(5Z,8Z,11Z,14Z)/22:0/18:3(9Z,12Z,15Z)); TG(20:4(5Z,8Z,11Z,14Z)/22:0/18:4(6Z,9Z,12Z,15Z)); TG(20:4(5Z,8Z,11Z,14Z)/22:0/20:4(8Z,11Z,14Z,17Z)); TG(20:4(5Z,8Z,11Z,14Z)/22:0/20:5(5Z,8Z,11Z,14Z,17Z)); TG(20:4(5Z,8Z,11Z,14Z)/22:0/22:5(7Z,10Z,13Z,16Z,19Z)); TG(20:4(5Z,8Z,11Z,14Z)/22:0/22:6(4Z,7Z,10Z,13Z,16Z,19Z)); TG(20:4(5Z,8Z,11Z,14Z)/22:0/O-18:0); TG(20:4(5Z,8Z,11Z,14Z)/24:0/20:4(5Z,8Z,11Z,14Z)); TG(20:4(5Z,8Z,11Z,14Z)/24:0/22:2(13Z,16Z)); TG(20:4(5Z,8Z,11Z,14Z)/24:0/22:4(7Z,10Z,13Z,16Z)); TG(20:4(5Z,8Z,11Z,14Z)/24:0/22:5(4Z,7Z,10Z,13Z,16Z)); TG(20:4(5Z,8Z,11Z,14Z)/24:0/18:3(9Z,12Z,15Z)); TG(20:4(5Z,8Z,11Z,14Z)/24:0/18:4(6Z,9Z,12Z,15Z)); TG(20:4(5Z,8Z,11Z,14Z)/24:0/20:4(8Z,11Z,14Z,17Z)); TG(20:4(5Z,8Z,11Z,14Z)/24:0/20:5(5Z,8Z,11Z,14Z,17Z)); TG(20:4(5Z,8Z,11Z,14Z)/24:0/22:5(7Z,10Z,13Z,16Z,19Z)); TG(20:4(5Z,8Z,11Z,14Z)/24:0/22:6(4Z,7Z,10Z,13Z,16Z,19Z)); TG(20:4(5Z,8Z,11Z,14Z)/24:0/O-18:0); TG(20:4(5Z,8Z,11Z,14Z)/14:1(9Z)/20:4(5Z,8Z,11Z,14Z)); TG(20:4(5Z,8Z,11Z,14Z)/14:1(9Z)/22:2(13Z,16Z)); TG(20:4(5Z,8Z,11Z,14Z)/14:1(9Z)/22:4(7Z,10Z,13Z,16Z)); TG(20:4(5Z,8Z,11Z,14Z)/14:1(9Z)/22:5(4Z,7Z,10Z,13Z,16Z)); TG(20:4(5Z,8Z,11Z,14Z)/14:1(9Z)/18:3(9Z,12Z,15Z)); TG(20:4(5Z,8Z,11Z,14Z)/14:1(9Z)/18:4(6Z,9Z,12Z,15Z)); TG(20:4(5Z,8Z,11Z,14Z)/14:1(9Z)/20:4(8Z,11Z,14Z,17Z)); TG(20:4(5Z,8Z,11Z,14Z)/14:1(9Z)/20:5(5Z,8Z,11Z,14Z,17Z)); TG(20:4(5Z,8Z,11Z,14Z)/14:1(9Z)/22:5(7Z,10Z,13Z,16Z,19Z)); TG(20:4(5Z,8Z,11Z,14Z)/14:1(9Z)/22:6(4Z,7Z,10Z,13Z,16Z,19Z)); TG(20:4(5Z,8Z,11Z,14Z)/14:1(9Z)/O-18:0); TG(20:4(5Z,8Z,11Z,14Z)/16:1(9Z)/20:4(5Z,8Z,11Z,14Z)); TG(20:4(5Z,8Z,11Z,14Z)/16:1(9Z)/22:2(13Z,16Z)); TG(20:4(5Z,8Z,11Z,14Z)/16:1(9Z)/22:4(7Z,10Z,13Z,16Z)); TG(20:4(5Z,8Z,11Z,14Z)/16:1(9Z)/22:5(4Z,7Z,10Z,13Z,16Z)); TG(20:4(5Z,8Z,11Z,14Z)/16:1(9Z)/18:3(9Z,12Z,15Z)); TG(20:4(5Z,8Z,11Z,14Z)/16:1(9Z)/18:4(6Z,9Z,12Z,15Z)); TG(20:4(5Z,8Z,11Z,14Z)/16:1(9Z)/20:4(8Z,11Z,14Z,17Z)); TG(20:4(5Z,8Z,11Z,14Z)/16:1(9Z)/20:5(5Z,8Z,11Z,14Z,17Z)); TG(20:4(5Z,8Z,11Z,14Z)/16:1(9Z)/22:5(7Z,10Z,13Z,16Z,19Z)); TG(20:4(5Z,8Z,11Z,14Z)/16:1(9Z)/22:6(4Z,7Z,10Z,13Z,16Z,19Z)); TG(20:4(5Z,8Z,11Z,14Z)/16:1(9Z)/O-18:0); TG(20:4(5Z,8Z,11Z,14Z)/18:1(11Z)/22:2(13Z,16Z)); TG(20:4(5Z,8Z,11Z,14Z)/18:1(11Z)/22:4(7Z,10Z,13Z,16Z)); TG(20:4(5Z,8Z,11Z,14Z)/18:1(11Z)/22:5(4Z,7Z,10Z,13Z,16Z)); TG(20:4(5Z,8Z,11Z,14Z)/18:1(11Z)/18:3(9Z,12Z,15Z)); TG(20:4(5Z,8Z,11Z,14Z)/18:1(11Z)/18:4(6Z,9Z,12Z,15Z)); TG(20:4(5Z,8Z,11Z,14Z)/18:1(11Z)/20:4(8Z,11Z,14Z,17Z)); TG(20:4(5Z,8Z,11Z,14Z)/18:1(11Z)/20:5(5Z,8Z,11Z,14Z,17Z)); TG(20:4(5Z,8Z,11Z,14Z)/18:1(11Z)/22:5(7Z,10Z,13Z,16Z,19Z)); TG(20:4(5Z,8Z,11Z,14Z)/18:1(11Z)/22:6(4Z,7Z,10Z,13Z,16Z,19Z)); TG(20:4(5Z,8Z,11Z,14Z)/18:1(11Z)/O-18:0); TG(20:4(5Z,8Z,11Z,14Z)/18:1(9Z)/20:4(5Z,8Z,11Z,14Z)); TG(20:4(5Z,8Z,11Z,14Z)/18:1(9Z)/22:2(13Z,16Z)); TG(20:4(5Z,8Z,11Z,14Z)/18:1(9Z)/22:4(7Z,10Z,13Z,16Z)); TG(20:4(5Z,8Z,11Z,14Z)/18:1(9Z)/22:5(4Z,7Z,10Z,13Z,16Z)); TG(20:4(5Z,8Z,11Z,14Z)/18:1(9Z)/18:4(6Z,9Z,12Z,15Z)); TG(20:4(5Z,8Z,11Z,14Z)/18:1(9Z)/20:4(8Z,11Z,14Z,17Z)); TG(20:4(5Z,8Z,11Z,14Z)/18:1(9Z)/O-18:0); TG(20:4(5Z,8Z,11Z,14Z)/20:1(11Z)/20:4(5Z,8Z,11Z,14Z)); TG(20:4(5Z,8Z,11Z,14Z)/20:1(11Z)/22:2(13Z,16Z)); TG(20:4(5Z,8Z,11Z,14Z)/20:1(11Z)/22:4(7Z,10Z,13Z,16Z)); TG(20:4(5Z,8Z,11Z,14Z)/20:1(11Z)/22:5(4Z,7Z,10Z,13Z,16Z)); TG(20:4(5Z,8Z,11Z,14Z)/20:1(11Z)/18:3(9Z,12Z,15Z)); TG(20:4(5Z,8Z,11Z,14Z)/20:1(11Z)/18:4(6Z,9Z,12Z,15Z)); TG(20:4(5Z,8Z,11Z,14Z)/20:1(11Z)/20:4(8Z,11Z,14Z,17Z)); TG(20:4(5Z,8Z,11Z,14Z)/20:1(11Z)/20:5(5Z,8Z,11Z,14Z,17Z)); TG(20:4(5Z,8Z,11Z,14Z)/20:1(11Z)/22:5(7Z,10Z,13Z,16Z,19Z)); TG(20:4(5Z,8Z,11Z,14Z)/20:1(11Z)/22:6(4Z,7Z,10Z,13Z,16Z,19Z)); TG(20:4(5Z,8Z,11Z,14Z)/20:1(11Z)/O-18:0)